One subsystem of AGORA2 Staphylococcus aureus PM1, a genome-scale metabolic model of Staphylococcus aureus PM1, version 2.01: 8 reactions and 10 genes.

- L-Aspartate 4-semialdehyde + Pyruvate ⇌ 4-hydroxy-tetrahydrodipicolinate + H2O + H+ in the cytosol. 4-hydroxy-tetrahydrodipicolinate synthase, encoded by 1147034.3.1200.peg.
- 4-hydroxy-tetrahydrodipicolinate + H+ + NADH ⇌ H2O + NAD+ + 2,3,4,5-Tetrahydrodipicolinate in the cytosol. 4-hydroxy-tetrahydrodipicolinate reductase, encoded by 1147034.3.1199.peg.
- L-glutamate + H2O + H+ + 2,3,4,5-Tetrahydrodipicolinate → LL-2,6-Diaminoheptanedioate + 2-Oxoglutarate in the cytosol. L,L-diaminopimelate aminotransferase (irreversible), encoded by 1147034.3.1198.peg.
- LL-2,6-Diaminoheptanedioate ⇌ meso-2,6-Diaminoheptanedioate in the cytosol. diaminopimelate epimerase (EC 5.1.1.7), encoded by SAPM1_RS06360.
- meso-2,6-Diaminoheptanedioate + H+ → CO2 + L-lysine in the cytosol. diaminopimelate decarboxylase (EC 4.1.1.20), encoded by 1147034.3.1258_21.peg or 1147034.3.472_21.peg.
- H+ + L-lysine → 1,5-Diaminopentane + CO2 in the cytosol. lysine decarboxylase (EC 4.1.1.18), encoded by SAPM1_RS13850.
- 2-Oxoglutarate + N6-Acetyl-LL-2,6-diaminoheptanedioate ⇌ N Acetyl L 2 amino 6 oxopimelate + L-glutamate in the cytosol. Acetyl-L,L-diaminopimelate aminotransferase (EC 2.6.1.-), encoded by 1147034.3.1197.peg or 1147034.3.2585.peg.
- H2O + N6-Acetyl-LL-2,6-diaminoheptanedioate → LL-2,6-Diaminoheptanedioate + Acetate in the cytosol. N-acetyl-L,L-diaminopimelate deacetylase irreversible, encoded by 1147034.3.1196_18.peg.

Subsystem: Lysine metabolism